A KEGG organism pathway
Organism: Actinomyces slackii (Prokaryotes > Bacteria > Actinomycetota > Actinomyces) (part 2 of 2)
Derived from the reference map by orthology, which does not show that the pathway is active here.

## Further reactions
Ultra-long-chain mono-unsaturated trans-2-enoyl-[acyl-carrier protein] <=> Ultra-long-chain mono-unsaturated acyl-[acyl-carrier protein]. Ultra-long-chain mono-unsaturated acyl-[acyl-carrier protein] + NAD+ <=> Ultra-long-chain mono-unsaturated trans-2-enoyl-[acyl-carrier protein] + NADH + H+ (R13269, EC 1.3.1.118). Catalysed by meromycolic acid enoyl-[acyl-carrier protein] reductase: inhA (NCTC11923_01677).
Ultra-long-chain di-unsaturated trans-2-enoyl-[acyl-carrier protein] <=> Ultra-long-chain di-unsaturated acyl-[acyl-carrier protein]. Ultra-long-chain di-unsaturated acyl-[acyl-carrier protein] + NAD+ <=> Ultra-long-chain di-unsaturated trans-2-enoyl-[acyl-carrier protein] + NADH + H+ (R13273, EC 1.3.1.118). Catalysed by meromycolic acid enoyl-[acyl-carrier protein] reductase: inhA.
Acetyl-CoA <=> Malonyl-CoA. ATP + Acetyl-CoA + HCO3- <=> ADP + Orthophosphate + Malonyl-CoA (R00742, EC 6.4.1.2). Catalysed by acetyl-CoA/propionyl-CoA/long-chain acyl-CoA carboxylase, biotin carboxylase, biotin carboxyl carrier protein: accC (NCTC11923_01938).
Acetate <=> Acetyl-CoA. ATP + Acetate + CoA <=> AMP + Diphosphate + Acetyl-CoA (R00235, EC 6.2.1.1). Catalysed by acetyl-CoA synthetase: acsA (NCTC11923_01273).
cis-beta-D-Glucosyl-2-hydroxycinnamate <=> cis-2-Hydroxycinnamate. cis-beta-D-Glucosyl-2-hydroxycinnamate + H2O <=> cis-2-Hydroxycinnamate + D-Glucose (R04998, EC 3.2.1.21). Catalysed by beta-glucosidase: bglB_1 (NCTC11923_00790), bglB_2 (NCTC11923_01308).
Malonyl-CoA <=> Dodecanoyl-[acyl-carrier protein]. Malonyl-CoA + Acetyl-CoA <=> Dodecanoyl-[acyl-carrier protein] (R11671). Catalysed by 3-oxoacyl-[acyl-carrier protein] reductase: pldh-t (NCTC11923_00723), fabG_1 (NCTC11923_01676), fabG_2 (NCTC11923_02454).
L-Aspartate <=> Oxaloacetate. L-Aspartate + 2-Oxoglutarate <=> Oxaloacetate + L-Glutamate (R00355, EC 2.6.1.1). Catalysed by aspartate aminotransferase: NCTC11923_00003.
Phosphoenolpyruvate + Glycerone <=> Pyruvate + Glycerone phosphate (R01012, EC 2.7.1.121). Catalysed by phosphoenolpyruvate---glycerone phosphotransferase subunit DhaK: dhaK (NCTC11923_00058).
Glycerone phosphate <=> sn-Glycerol 1-phosphate. sn-Glycerol 1-phosphate + NAD+ <=> Glycerone phosphate + NADH + H+ (R05679, EC 1.1.1.261). Catalysed by glycerol-1-phosphate dehydrogenase [NAD(P)+]: egsA (NCTC11923_00045).
Glycerone phosphate <=> sn-Glycerol 1-phosphate. sn-Glycerol 1-phosphate + NADP+ <=> Glycerone phosphate + NADPH + H+ (R05680, EC 1.1.1.261). Catalysed by glycerol-1-phosphate dehydrogenase [NAD(P)+]: egsA.
Pyruvate <=> Phosphoenolpyruvate. ATP + Pyruvate <=> ADP + Phosphoenolpyruvate (R00200, EC 2.7.1.40). Catalysed by pyruvate kinase: pyk (NCTC11923_01779).
Pyruvate <=> Acetyl-CoA. Pyruvate + CoA + NAD+ <=> Acetyl-CoA + CO2 + NADH + H+ (R00209, EC 1.2.1.104). Catalysed by pyruvate dehydrogenase E1 component: aceE (NCTC11923_02074); dihydrolipoyl dehydrogenase: pdhD; pyruvate dehydrogenase E2 component (dihydrolipoyllysine-residue acetyltransferase): dlaT (NCTC11923_02040).
Oxaloacetate <=> Phosphoenolpyruvate. GTP + Oxaloacetate <=> GDP + Phosphoenolpyruvate + CO2 (R00431, EC 4.1.1.32). Catalysed by phosphoenolpyruvate carboxykinase (GTP): pckG (NCTC11923_00150).
Oxaloacetate <=> Phosphoenolpyruvate. ITP + Oxaloacetate <=> IDP + Phosphoenolpyruvate + CO2 (R00726, EC 4.1.1.32). Catalysed by phosphoenolpyruvate carboxykinase (GTP): pckG.
L-Tyrosine <=> 3-(4-Hydroxyphenyl)pyruvate. L-Tyrosine + 2-Oxoglutarate <=> 3-(4-Hydroxyphenyl)pyruvate + L-Glutamate (R00734, EC 2.6.1.1, 2.6.1.9). Catalysed by aspartate aminotransferase: NCTC11923_00003; histidinol-phosphate aminotransferase: pat, hisC.
Isopentenyl diphosphate + Geranyl diphosphate <=> 2-cis,6-trans-Farnesyl diphosphate. Geranyl diphosphate + Isopentenyl diphosphate <=> 2-cis,6-trans-Farnesyl diphosphate + Diphosphate (R08528, EC 2.5.1.68). Catalysed by short-chain Z-isoprenyl diphosphate synthase: NCTC11923_00090.
Dimethylallyl diphosphate <=> tRNA containing 6-isopentenyladenosine. Dimethylallyl diphosphate + tRNA adenine <=> Diphosphate + tRNA containing 6-isopentenyladenosine (R01122, EC 2.5.1.75). Catalysed by tRNA dimethylallyltransferase: miaA (NCTC11923_01529).
Dimethylallyl diphosphate <=> 1-Hydroxy-2-methyl-2-butenyl 4-diphosphate. Dimethylallyl diphosphate + 2 Oxidized ferredoxin + H2O <=> 1-Hydroxy-2-methyl-2-butenyl 4-diphosphate + 2 Reduced ferredoxin + 2 H+ (R08210, EC 1.17.7.4). Catalysed by 4-hydroxy-3-methylbut-2-en-1-yl diphosphate reductase: ispH.
Menaquinone <=> Menaquinol. Menaquinone + H+ + NADH <=> Menaquinol + NAD+ (R02964, EC 1.6.5.2). Catalysed by NAD(P)H dehydrogenase (quinone): NCTC11923_00706; NAD(P)H dehydrogenase (quinone): qorB (NCTC11923_01969).
Phylloquinol <=> Phylloquinone. Phylloquinone + NADH + H+ <=> Phylloquinol + NAD+ (R03816, EC 1.6.5.2). Catalysed by NAD(P)H dehydrogenase (quinone): NCTC11923_00706; NAD(P)H dehydrogenase (quinone): qorB.
2-Oxoglutarate <=> Succinyl-CoA. 2-Oxoglutarate + CoA + NAD+ <=> Succinyl-CoA + CO2 + NADH + H+ (R08549, EC 1.2.1.105). Catalysed by dihydrolipoyl dehydrogenase: pdhD; multifunctional 2-oxoglutarate metabolism enzyme: kgd (NCTC11923_02436).
L-Glutamate <=> 2-Oxoglutarate. 2 L-Glutamate + NADP+ <=> L-Glutamine + 2-Oxoglutarate + NADPH + H+ (R00114, EC 1.4.1.13). Catalysed by glutamate synthase (NADPH) large chain: gltB (NCTC11923_01777); glutamate synthase (NADPH) small chain: gltD (NCTC11923_01778).
L-Glutamate <=> L-Glutamyl 5-phosphate. ATP + L-Glutamate <=> ADP + L-Glutamyl 5-phosphate (R00239, EC 2.7.2.11). Catalysed by glutamate 5-kinase: proB (NCTC11923_01582).
L-Glutamate <=> N-Acetyl-L-glutamate. Acetyl-CoA + L-Glutamate <=> CoA + N-Acetyl-L-glutamate (R00259, EC 2.3.1.1). Catalysed by amino-acid N-acetyltransferase: argA (NCTC11923_02666); glutamate N-acetyltransferase / amino-acid N-acetyltransferase: argJ (NCTC11923_02143).
N-Acetyl-L-glutamate <=> N-Acetyl-L-glutamate 5-phosphate. ATP + N-Acetyl-L-glutamate <=> ADP + N-Acetyl-L-glutamate 5-phosphate (R02649, EC 2.7.2.8). Catalysed by acetylglutamate kinase: argB (NCTC11923_02142).
Uroporphyrinogen I <=> Coproporphyrinogen I. Uroporphyrinogen I <=> Coproporphyrinogen I + 4 CO2 (R04972, EC 4.1.1.37). Catalysed by uroporphyrinogen decarboxylase: hemE.
Coproporphyrinogen III <=> Coproporphyrin III. Coproporphyrinogen III + 3 Oxygen <=> Coproporphyrin III + 3 Hydrogen peroxide (R04178, EC 1.3.3.15). Catalysed by protoporphyrinogen/coproporphyrinogen III oxidase: hemY.
3-Phospho-D-glycerate <=> 3-Phospho-D-glyceroyl phosphate. ATP + 3-Phospho-D-glycerate <=> ADP + 3-Phospho-D-glyceroyl phosphate (R01512, EC 2.7.2.3). Catalysed by phosphoglycerate kinase: pgk (NCTC11923_01823).
3-Phospho-D-glycerate <=> 3-Phosphonooxypyruvate. 3-Phospho-D-glycerate + NAD+ <=> 3-Phosphonooxypyruvate + NADH + H+ (R01513, EC 1.1.1.95). Catalysed by D-3-phosphoglycerate dehydrogenase / 2-oxoglutarate reductase: serA (NCTC11923_00513).
L-Serine <=> Pyruvate. L-Serine <=> Pyruvate + Ammonia (R00220, EC 4.3.1.17, 4.3.1.19). Catalysed by L-serine dehydratase: sdaA (NCTC11923_00677); threonine dehydratase: ilvA (NCTC11923_00099).
L-Serine <=> O-Phospho-L-serine. O-Phospho-L-serine + H2O <=> L-Serine + Orthophosphate (R00582, EC 3.1.3.3). Catalysed by phosphoserine phosphatase: serB (NCTC11923_01679).
O-Phospho-L-serine <=> 3-Phosphonooxypyruvate. O-Phospho-L-serine + 2-Oxoglutarate <=> 3-Phosphonooxypyruvate + L-Glutamate (R04173, EC 2.6.1.52). Catalysed by phosphoserine aminotransferase: serC (NCTC11923_00514).
L-Cystathionine <=> L-Homocysteine. L-Cystathionine + H2O <=> L-Homocysteine + Ammonia + Pyruvate (R01286, EC 4.4.1.13). Catalysed by cysteine-S-conjugate beta-lyase: patB_1 (NCTC11923_00370), patB_2 (NCTC11923_01486), patB_3 (NCTC11923_01842).
2-(2'-Methylthio)ethylmalic acid <=> 3-(2'-Methylthio)ethylmalic acid (R08620, EC 4.2.1.170). Catalysed by 3-isopropylmalate/(R)-2-methylmalate dehydratase large subunit: leuC.
2-Oxo-5-methylthiopentanoic acid <=> Homomethionine. 2-Oxo-5-methylthiopentanoic acid + L-Amino acid <=> Homomethionine + 2-Oxo acid (R08622, EC 2.6.1.-). Catalysed by branched-chain amino acid aminotransferase: ilvE.
L-Homocysteine <=> L-Methionine. 5-Methyltetrahydropteroyltri-L-glutamate + L-Homocysteine <=> Tetrahydropteroyltri-L-glutamate + L-Methionine (R04405, EC 2.1.1.14). Catalysed by 5-methyltetrahydropteroyltriglutamate--homocysteine methyltransferase: xecA1 (NCTC11923_02178), metE (NCTC11923_02188).
L-Homocysteine <=> L-Methionine. S-Methyl-L-methionine + L-Homocysteine <=> 2 L-Methionine (R11063, EC 2.1.1.10). Catalysed by homocysteine S-methyltransferase: mmuM (NCTC11923_01479).
D-Glycerate <=> 2-Phospho-D-glycerate. D-Glycerate + ATP <=> 2-Phospho-D-glycerate + ADP (R08572, EC 2.7.1.165). Catalysed by glycerate 2-kinase: glxK (NCTC11923_01426), NCTC11923_02087.
2-Phospho-D-glycerate <=> Phosphoenolpyruvate. 2-Phospho-D-glycerate <=> Phosphoenolpyruvate + H2O (R00658, EC 4.2.1.11). Catalysed by enolase 1/2/3: eno (NCTC11923_00136).
2-Phospho-D-glycerate <=> 3-Phospho-D-glycerate (R01518, EC 5.4.2.11). Catalysed by 2,3-bisphosphoglycerate-dependent phosphoglycerate mutase: gpmA (NCTC11923_00774).
Ammonia <=> Carbamoyl phosphate. ATP + Ammonia + HCO3- <=> ADP + Carbamoyl phosphate + H2O (R00150, EC 2.7.2.2). Catalysed by carbamate kinase: arcC1 (NCTC11923_01950).
Ammonia <=> L-Glutamine. L-Glutamine + H2O <=> L-Glutamate + Ammonia (R00256, EC 3.5.1.2, 6.3.5.5). Catalysed by carbamoyl-phosphate synthase large subunit: carB; carbamoyl-phosphate synthase small subunit: carA; phosphoribosylformylglycinamidine synthase subunit PurQ / glutaminase: purQ (NCTC11923_00302).
L-Proline <=> (S)-1-Pyrroline-5-carboxylate. L-Proline + NAD+ <=> (S)-1-Pyrroline-5-carboxylate + NADH + H+ (R01248, EC 1.5.1.2). Catalysed by pyrroline-5-carboxylate reductase: proC (NCTC11923_02324).
L-Proline <=> (S)-1-Pyrroline-5-carboxylate. L-Proline + NADP+ <=> (S)-1-Pyrroline-5-carboxylate + NADPH + H+ (R01251, EC 1.5.1.2). Catalysed by pyrroline-5-carboxylate reductase: proC.
L-Proline <=> (S)-1-Pyrroline-5-carboxylate. L-Proline + Quinone <=> (S)-1-Pyrroline-5-carboxylate + Hydroquinone (R01253, EC 1.5.5.2). Catalysed by RHH-type transcriptional regulator, proline utilization regulon repressor / proline dehydrogenase / delta 1-pyrroline-5-carboxylate dehydrogenase: putA (NCTC11923_01661).
ATP + Glycerol <=> ADP + sn-Glycerol 3-phosphate (R00847, EC 2.7.1.30). Catalysed by glycerol kinase: glpK (NCTC11923_02670).
Links sn-Glycerol 3-phosphate and Glycerol. sn-Glycerol 3-phosphate + H2O <=> Glycerol + Orthophosphate (R00841, EC 3.1.3.21). Catalysed by glycerol-1-phosphatase: yutF (NCTC11923_02125).
Phosphatidate <=> CDP-diacylglycerol. CTP + Phosphatidate <=> Diphosphate + CDP-diacylglycerol (R01799, EC 2.7.7.41). Catalysed by phosphatidate cytidylyltransferase: cdsA_1 (NCTC11923_02166), cdsA_2 (NCTC11923_02268).
CDP-diacylglycerol <=> Phosphatidylcholine. CDP-diacylglycerol + Choline <=> CMP + Phosphatidylcholine (R05794, EC 2.7.8.24). Catalysed by phosphatidylcholine synthase: pcs (NCTC11923_00295).
Phosphatidate <=> 1-Acyl-sn-glycerol 3-phosphate. Phosphatidate + CoA <=> 1-Acyl-sn-glycerol 3-phosphate + Acyl-CoA (R02241, EC 2.3.1.51). Catalysed by 1-acyl-sn-glycerol-3-phosphate acyltransferase: plsC (NCTC11923_01548), NCTC11923_01695, NCTC11923_02167.
1,2-Diacyl-sn-glycerol <=> Phosphatidate. ATP + 1,2-Diacyl-sn-glycerol <=> ADP + Phosphatidate (R02240, EC 2.7.1.107). Catalysed by diacylglycerol kinase (ATP): dagK_1 (NCTC11923_00395), dagK_2 (NCTC11923_00720), dagK_3 (NCTC11923_01913).
ADP <=> ATP. ATP + NDP <=> ADP + Nucleoside triphosphate (R00331, EC 2.7.4.6). Catalysed by nucleoside-diphosphate kinase: ndkA (NCTC11923_02316).
L-Glutamate 5-semialdehyde <=> L-Glutamyl 5-phosphate. L-Glutamate 5-semialdehyde + Orthophosphate + NADP+ <=> L-Glutamyl 5-phosphate + NADPH + H+ (R03313, EC 1.2.1.41). Catalysed by glutamate-5-semialdehyde dehydrogenase: proA (NCTC11923_01585).
N-Acetyl-L-glutamate 5-semialdehyde <=> N-Acetyl-L-glutamate 5-phosphate. N-Acetyl-L-glutamate 5-semialdehyde + Orthophosphate + NADP+ <=> N-Acetyl-L-glutamate 5-phosphate + NADPH + H+ (R03443, EC 1.2.1.38). Catalysed by N-acetyl-gamma-glutamyl-phosphate reductase: argC (NCTC11923_02144).
sn-Glycerol 3-phosphate <=> Glycerone phosphate. sn-Glycerol 3-phosphate + NAD+ <=> Glycerone phosphate + NADH + H+ (R00842, EC 1.1.1.94). Catalysed by glycerol-3-phosphate dehydrogenase (NAD(P)+): gpsA (NCTC11923_01549).
sn-Glycerol 3-phosphate <=> Glycerone phosphate. sn-Glycerol 3-phosphate + NADP+ <=> Glycerone phosphate + NADPH + H+ (R00844, EC 1.1.1.94). Catalysed by glycerol-3-phosphate dehydrogenase (NAD(P)+): gpsA.
sn-Glycerol 3-phosphate <=> Glycerone phosphate. sn-Glycerol 3-phosphate + FAD <=> Glycerone phosphate + FADH2 (R00848, EC 1.1.5.3). Catalysed by glycerol-3-phosphate dehydrogenase: glpD (NCTC11923_02668).
D-Ribulose 5-phosphate <=> D-Xylulose 5-phosphate (R01529, EC 5.1.3.1). Catalysed by ribulose-phosphate 3-epimerase: rpe (NCTC11923_01944).
2-Polyprenyl-6-methoxy-1,4-benzoquinone <=> 2-Polyprenyl-3-methyl-6-methoxy-1,4-benzoquinone. 2-Polyprenyl-6-methoxy-1,4-benzoquinone + S-Adenosyl-L-methionine <=> 2-Polyprenyl-3-methyl-6-methoxy-1,4-benzoquinone + S-Adenosyl-L-homocysteine (R08774). Catalysed by demethylmenaquinone methyltransferase / 2-methoxy-6-polyprenyl-1,4-benzoquinol methylase: ubiE.
D-Fructose 6-phosphate <=> D-Fructose 1,6-bisphosphate. ATP + D-Fructose 6-phosphate <=> ADP + D-Fructose 1,6-bisphosphate (R00756, EC 2.7.1.11). Catalysed by 6-phosphofructokinase 1: pfkA (NCTC11923_01328); ATP-dependent phosphofructokinase / diphosphate-dependent phosphofructokinase: pfkA1 (NCTC11923_01908).
D-Fructose 1,6-bisphosphate <=> Glycerone phosphate + D-Glyceraldehyde 3-phosphate (R01068, EC 4.1.2.13). Catalysed by fructose-bisphosphate aldolase, class II: fba_1 (NCTC11923_00160), fba_2 (NCTC11923_00187).
D-Glyceraldehyde 3-phosphate <=> Glycerone phosphate (R01015, EC 5.3.1.1). Catalysed by triosephosphate isomerase (TIM): tpiA (NCTC11923_01824).
D-Glyceraldehyde 3-phosphate <=> 3-Phospho-D-glyceroyl phosphate. D-Glyceraldehyde 3-phosphate + Orthophosphate + NAD+ <=> 3-Phospho-D-glyceroyl phosphate + NADH + H+ (R01061, EC 1.2.1.12). Catalysed by glyceraldehyde 3-phosphate dehydrogenase (phosphorylating): gap (NCTC11923_01822).
D-Glyceraldehyde 3-phosphate + D-Fructose 6-phosphate <=> D-Erythrose 4-phosphate + D-Xylulose 5-phosphate. D-Fructose 6-phosphate + D-Glyceraldehyde 3-phosphate <=> D-Erythrose 4-phosphate + D-Xylulose 5-phosphate (R01067, EC 2.2.1.1). Catalysed by transketolase: tkt (NCTC11923_00051).
D-Glyceraldehyde 3-phosphate + Sedoheptulose 7-phosphate <=> D-Xylulose 5-phosphate + D-Ribose 5-phosphate. Sedoheptulose 7-phosphate + D-Glyceraldehyde 3-phosphate <=> D-Ribose 5-phosphate + D-Xylulose 5-phosphate (R01641, EC 2.2.1.1). Catalysed by transketolase: tkt.
D-Ribose 5-phosphate <=> 5-Phospho-alpha-D-ribose 1-diphosphate. ATP + D-Ribose 5-phosphate <=> AMP + 5-Phospho-alpha-D-ribose 1-diphosphate (R01049, EC 2.7.6.1). Catalysed by ribose-phosphate pyrophosphokinase: prs (NCTC11923_00143).
D-Ribose 5-phosphate <=> D-Ribulose 5-phosphate (R01056, EC 5.3.1.6). Catalysed by ribose 5-phosphate isomerase B: rpiB_1 (NCTC11923_00049), rpiB_2 (NCTC11923_01431), rpiB_3 (NCTC11923_01507).
D-Glyceraldehyde 3-phosphate + Sedoheptulose 7-phosphate <=> D-Erythrose 4-phosphate + D-Fructose 6-phosphate. Sedoheptulose 7-phosphate + D-Glyceraldehyde 3-phosphate <=> D-Erythrose 4-phosphate + D-Fructose 6-phosphate (R08575, EC 2.2.1.2). Catalysed by transaldolase: tal (NCTC11923_01122).
D-Fructose 6-phosphate <=> D-Fructose 1,6-bisphosphate. Diphosphate + D-Fructose 6-phosphate <=> Orthophosphate + D-Fructose 1,6-bisphosphate (R00764, EC 2.7.1.90). Catalysed by diphosphate-dependent phosphofructokinase: pfp (NCTC11923_01702); ATP-dependent phosphofructokinase / diphosphate-dependent phosphofructokinase: pfkA1.
L-2-Aminoadipate <=> 2-Oxoadipate. L-2-Aminoadipate + 2-Oxoglutarate <=> 2-Oxoadipate + L-Glutamate (R01939, EC 2.6.1.39). Catalysed by 2-aminoadipate transaminase: lysN.
2-Oxoadipate <=> Glutaryl-CoA. 2-Oxoadipate + CoA + NAD+ <=> Glutaryl-CoA + CO2 + NADH + H+ (R01933, EC 1.2.1.-). Catalysed by dihydrolipoyl dehydrogenase: pdhD.
Indole <=> L-Tryptophan. L-Serine + Indole <=> L-Tryptophan + H2O (R00674, EC 4.2.1.20). Catalysed by tryptophan synthase alpha chain: trpA; tryptophan synthase beta chain: trpB_1; tryptophan synthase beta chain: trpB_2.
meso-2,6-Diaminoheptanedioate <=> L-2-Amino-6-oxoheptanedioate. meso-2,6-Diaminoheptanedioate + NADP+ + H2O <=> L-2-Amino-6-oxoheptanedioate + Ammonia + NADPH + H+ (R02755, EC 1.4.1.16). Catalysed by diaminopimelate dehydrogenase: ddh (NCTC11923_00067).
L-Arginine <=> L-Citrulline. L-Arginine + H2O <=> L-Citrulline + Ammonia (R00552, EC 3.5.3.6). Catalysed by arginine deiminase: arcA (NCTC11923_01948).
Propanoyl-CoA <=> (S)-Methylmalonyl-CoA. ATP + Propanoyl-CoA + HCO3- <=> ADP + Orthophosphate + (S)-Methylmalonyl-CoA (R01859, EC 6.4.1.3). Catalysed by propionyl-CoA carboxylase beta subunit: accD5 (NCTC11923_01937); acetyl-CoA/propionyl-CoA/long-chain acyl-CoA carboxylase, biotin carboxylase, biotin carboxyl carrier protein: accC.
Prephenate <=> 3-(4-Hydroxyphenyl)pyruvate. Prephenate + NAD+ <=> 3-(4-Hydroxyphenyl)pyruvate + CO2 + NADH + H+ (R01728, EC 1.3.1.12). Catalysed by prephenate dehydrogenase: tyrC (NCTC11923_01831).
Isocitrate <=> Oxalosuccinate. Isocitrate + NADP+ <=> Oxalosuccinate + NADPH + H+ (R01899, EC 1.1.1.42). Catalysed by isocitrate dehydrogenase: icd (NCTC11923_02441).
Oxalosuccinate <=> 2-Oxoglutarate. Oxalosuccinate <=> 2-Oxoglutarate + CO2 (R00268, EC 1.1.1.42). Catalysed by isocitrate dehydrogenase: icd.
(S)-Malate <=> Fumarate. (S)-Malate <=> Fumarate + H2O (R01082, EC 4.2.1.2). Catalysed by fumarate hydratase, class II: fumC-1 (NCTC11923_01271).
D-Glucose 1-phosphate <=> alpha-D-Glucose 6-phosphate (R00959, EC 5.4.2.2). Catalysed by phosphoglucomutase: pgm (NCTC11923_00701).
alpha-D-Glucose 6-phosphate <=> beta-D-Glucose 6-phosphate (R02739, EC 5.1.3.15, 5.3.1.9). Catalysed by glucose-6-phosphate 1-epimerase: yeaD (NCTC11923_01744); glucose-6-phosphate isomerase: pgi (NCTC11923_01834).
beta-D-Glucose 6-phosphate <=> D-Glucono-1,5-lactone 6-phosphate. beta-D-Glucose 6-phosphate + NADP+ <=> D-Glucono-1,5-lactone 6-phosphate + NADPH + H+ (R02736, EC 1.1.1.363, 1.1.1.49). Catalysed by glucose-6-phosphate 1-dehydrogenase: zwf (NCTC11923_01891).
D-Glucono-1,5-lactone 6-phosphate <=> 6-Phospho-D-gluconate. D-Glucono-1,5-lactone 6-phosphate + H2O <=> 6-Phospho-D-gluconate (R02035, EC 3.1.1.31). Catalysed by 6-phosphogluconolactonase: pgl (NCTC11923_01889).
6-Phospho-D-gluconate <=> D-Ribulose 5-phosphate. 6-Phospho-D-gluconate + NADP+ <=> D-Ribulose 5-phosphate + CO2 + NADPH + H+ (R01528, EC 1.1.1.44). Catalysed by 6-phosphogluconate dehydrogenase: gnd (NCTC11923_01892).
6-Phospho-D-gluconate <=> D-Ribulose 5-phosphate. 6-Phospho-D-gluconate + NAD+ <=> D-Ribulose 5-phosphate + CO2 + NADH + H+ (R10221, EC 1.1.1.343). Catalysed by 6-phosphogluconate dehydrogenase: gnd.
beta-D-Glucose 6-phosphate <=> D-Glucono-1,5-lactone 6-phosphate. beta-D-Glucose 6-phosphate + NAD+ <=> D-Glucono-1,5-lactone 6-phosphate + NADH + H+ (R10907, EC 1.1.1.363). Catalysed by glucose-6-phosphate 1-dehydrogenase: zwf.
alpha-D-Glucose 6-phosphate <=> beta-D-Fructose 6-phosphate (R02740, EC 5.3.1.9). Catalysed by glucose-6-phosphate isomerase: pgi.
alpha-D-Glucose 6-phosphate <=> D-Fructose 6-phosphate (R13199, EC 5.3.1.9). Catalysed by glucose-6-phosphate isomerase: pgi.
D-Glucose 1-phosphate <=> D-Glucose 6-phosphate (R08639, EC 5.4.2.2). Catalysed by phosphoglucomutase: pgm.
D-Glucose 6-phosphate <=> D-Glucose. ATP + D-Glucose <=> ADP + D-Glucose 6-phosphate (R00299, EC 2.7.1.2). Catalysed by glucokinase: glkA_1 (NCTC11923_00598), glkA_2 (NCTC11923_01451).
D-Glucose 6-phosphate <=> D-Fructose 6-phosphate (R00771, EC 5.3.1.9). Catalysed by glucose-6-phosphate isomerase: pgi.
myo-Inositol <=> 2,4,6/3,5-Pentahydroxycyclohexanone. myo-Inositol + NAD+ <=> 2,4,6/3,5-Pentahydroxycyclohexanone + NADH + H+ (R01183, EC 1.1.1.18). Catalysed by myo-inositol 2-dehydrogenase / D-chiro-inositol 1-dehydrogenase: idhA_1 (NCTC11923_01121), idhA_2 (NCTC11923_01131), iolG_2 (NCTC11923_01136).
Starch <=> D-Glucose 1-phosphate. Starch + Orthophosphate <=> Amylose + D-Glucose 1-phosphate (R02111, EC 2.4.1.1). Catalysed by glycogen phosphorylase: malP (NCTC11923_01351); 4-alpha-glucanotransferase: malQ (NCTC11923_01424).
Starch <=> Maltose + Dextrin. Starch <=> Dextrin + Maltose (R02112, EC 3.2.1.1, 3.2.1.133). Catalysed by cyclomaltodextrinase / maltogenic alpha-amylase / neopullulanase: NCTC11923_00709; maltose alpha-D-glucosyltransferase / alpha-amylase: treS (NCTC11923_01354).
Maltodextrin <=> Maltose. Maltodextrin + H2O <=> Maltose (R11262, EC 3.2.1.1, 3.2.1.133). Catalysed by cyclomaltodextrinase / maltogenic alpha-amylase / neopullulanase: NCTC11923_00709; maltose alpha-D-glucosyltransferase / alpha-amylase: treS.
L-Homoserine <=> O-Succinyl-L-homoserine. Succinyl-CoA + L-Homoserine <=> CoA + O-Succinyl-L-homoserine (R01777, EC 2.3.1.46). Catalysed by homoserine O-acetyltransferase/O-succinyltransferase: metX (NCTC11923_00976).
O-Succinyl-L-homoserine <=> Succinate + L-Cystathionine. O-Succinyl-L-homoserine + L-Cysteine <=> L-Cystathionine + Succinate (R03260, EC 2.5.1.48). Catalysed by cystathionine gamma-synthase: metI (NCTC11923_00371).
Succinate <=> Succinyl-CoA. ATP + Succinate + CoA <=> ADP + Orthophosphate + Succinyl-CoA (R00405, EC 6.2.1.5). Catalysed by succinyl-CoA synthetase alpha subunit: sucD (NCTC11923_01330); succinyl-CoA synthetase beta subunit: sucC (NCTC11923_01329).
Succinate <=> Fumarate. Quinone + Succinate <=> Hydroquinone + Fumarate (R02164, EC 1.3.5.1). Catalysed by succinate dehydrogenase flavoprotein subunit: frdA_1 (NCTC11923_01092), frdA_2 (NCTC11923_02654); succinate dehydrogenase iron-sulfur subunit: frdB_1 (NCTC11923_01093), frdB_2 (NCTC11923_02655).
L-Threonine <=> 2-Oxobutanoate. L-Threonine <=> 2-Oxobutanoate + Ammonia (R00996, EC 4.3.1.19). Catalysed by threonine dehydratase: ilvA.
Fe-coproporphyrin III <=> Coproporphyrin III. Fe-coproporphyrin III + 2 H+ <=> Coproporphyrin III + Fe2+ (R11329, EC 4.99.1.9). Catalysed by protoporphyrin/coproporphyrin ferrochelatase: hemH.
Aminofructose 6-phosphate <=> Iminoerythrose 4-phosphate. Aminofructose 6-phosphate + D-Ribose 5-phosphate <=> Iminoerythrose 4-phosphate + Sedoheptulose 7-phosphate (R06590, EC 2.2.1.1). Catalysed by transketolase: tkt.
AMP <=> ADP. ATP + AMP <=> 2 ADP (R00127, EC 2.7.4.3). Catalysed by adenylate kinase: adk (NCTC11923_01061).
IMP <=> 1-(5'-Phosphoribosyl)-5-formamido-4-imidazolecarboxamide. IMP + H2O <=> 1-(5'-Phosphoribosyl)-5-formamido-4-imidazolecarboxamide (R01127, EC 3.5.4.10). Catalysed by phosphoribosylaminoimidazolecarboxamide formyltransferase / IMP cyclohydrolase: purH (NCTC11923_01333).
IMP <=> Xanthosine 5'-phosphate. IMP + NAD+ + H2O <=> Xanthosine 5'-phosphate + NADH + H+ (R01130, EC 1.1.1.205). Catalysed by IMP dehydrogenase: guaB_2 (NCTC11923_01100), NCTC11923_01102.
Xanthosine 5'-phosphate <=> Xanthine. Xanthosine 5'-phosphate + Diphosphate <=> Xanthine + 5-Phospho-alpha-D-ribose 1-diphosphate (R02142, EC 2.4.2.8). Catalysed by hypoxanthine phosphoribosyltransferase: hpt (NCTC11923_00982).
Xanthosine 5'-phosphate <=> Xanthosine. Xanthosine 5'-phosphate + H2O <=> Xanthosine + Orthophosphate (R02719, EC 3.1.3.5). Catalysed by 5'-nucleotidase: yhcR (NCTC11923_00890).
Xanthosine <=> Xanthine. Xanthosine + Orthophosphate <=> Xanthine + alpha-D-Ribose 1-phosphate (R02297, EC 2.4.2.1). Catalysed by purine-nucleoside phosphorylase: punA_1 (NCTC11923_00639), punA_2 (NCTC11923_01259), punA_3 (NCTC11923_01270); purine-nucleoside phosphorylase: deoD (NCTC11923_01612).
L-Asparagine <=> L-Aspartate. L-Asparagine + H2O <=> L-Aspartate + Ammonia (R00485, EC 3.5.1.1). Catalysed by L-asparaginase: ansA (NCTC11923_00770).
Sulfate <=> Adenylyl sulfate. ATP + Sulfate <=> Diphosphate + Adenylyl sulfate (R00529, EC 2.7.7.4). Catalysed by sulfate adenylyltransferase subunit 1: cysNC (NCTC11923_02330); sulfate adenylyltransferase subunit 2: cysD (NCTC11923_02329).
L-Asparagine <=> L-Aspartate. ATP + L-Aspartate + L-Glutamine + H2O <=> AMP + Diphosphate + L-Asparagine + L-Glutamate (R00578, EC 6.3.5.4). Catalysed by asparagine synthase (glutamine-hydrolysing): NCTC11923_02565.
(S)-Lactate <=> Pyruvate. (S)-Lactate + NAD+ <=> Pyruvate + NADH + H+ (R00703, EC 1.1.1.27). Catalysed by L-lactate dehydrogenase: ldh2 (NCTC11923_01541).
5-Phosphoribosylamine <=> 5-Phospho-alpha-D-ribose 1-diphosphate. 5-Phosphoribosylamine + Diphosphate + L-Glutamate <=> L-Glutamine + 5-Phospho-alpha-D-ribose 1-diphosphate + H2O (R01072, EC 2.4.2.14). Catalysed by amidophosphoribosyltransferase: purF (NCTC11923_00900).
L-Leucine <=> 4-Methyl-2-oxopentanoate. L-Leucine + 2-Oxoglutarate <=> 4-Methyl-2-oxopentanoate + L-Glutamate (R01090, EC 2.6.1.42). Catalysed by branched-chain amino acid aminotransferase: ilvE.
alpha-D-Glucose <=> beta-D-Glucose (R01602, EC 5.1.3.3). Catalysed by aldose 1-epimerase: NCTC11923_00056.
beta-D-Glucose <=> beta-D-Glucose 6-phosphate. ATP + beta-D-Glucose <=> ADP + beta-D-Glucose 6-phosphate (R01600, EC 2.7.1.2). Catalysed by glucokinase: glkA_1, glkA_2.
beta-D-Glucose <=> beta-D-Glucose 6-phosphate. Polyphosphate + beta-D-Glucose <=> Polyphosphate + beta-D-Glucose 6-phosphate (R02187, EC 2.7.1.63). Catalysed by polyphosphate glucokinase: ppgK_1 (NCTC11923_01071), ppgK_2 (NCTC11923_01833).
Apo-[acyl-carrier protein] <=> Acyl-carrier protein. CoA + Apo-[acyl-carrier protein] <=> Adenosine 3',5'-bisphosphate + Acyl-carrier protein (R01625, EC 2.7.8.7). Catalysed by holo-[acyl-carrier protein] synthase: acpS_1 (NCTC11923_01083), acpS_2 (NCTC11923_01934).
alpha-D-Glucose <=> alpha-D-Glucose 6-phosphate. ATP + alpha-D-Glucose <=> ADP + alpha-D-Glucose 6-phosphate (R01786, EC 2.7.1.2). Catalysed by glucokinase: glkA_1, glkA_2.
alpha-D-Glucose <=> alpha-D-Glucose 6-phosphate. Polyphosphate + alpha-D-Glucose <=> Polyphosphate + alpha-D-Glucose 6-phosphate (R02189, EC 2.7.1.63). Catalysed by polyphosphate glucokinase: ppgK_1, ppgK_2.
N-Acetylornithine <=> N-Acetyl-L-glutamate 5-semialdehyde. N-Acetylornithine + 2-Oxoglutarate <=> N-Acetyl-L-glutamate 5-semialdehyde + L-Glutamate (R02283, EC 2.6.1.11). Catalysed by acetylornithine/N-succinyldiaminopimelate aminotransferase: argD (NCTC11923_02141).
Prunasin <=> Mandelonitrile. Prunasin + H2O <=> Mandelonitrile + D-Glucose (R02558, EC 3.2.1.21). Catalysed by beta-glucosidase: bglB_1, bglB_2.
Prunasin <=> Amygdalin. Prunasin + D-Glucose <=> Amygdalin + H2O (R02985, EC 3.2.1.21). Catalysed by beta-glucosidase: bglB_1, bglB_2.
5-Phosphoribosylamine <=> 5'-Phosphoribosylglycinamide. ATP + 5-Phosphoribosylamine + Glycine <=> ADP + Orthophosphate + 5'-Phosphoribosylglycinamide (R04144, EC 6.3.4.13). Catalysed by phosphoribosylamine---glycine ligase: purD (NCTC11923_00146).
5'-Phosphoribosylglycinamide <=> 5'-Phosphoribosyl-N-formylglycinamide. 10-Formyltetrahydrofolate + 5'-Phosphoribosylglycinamide <=> Tetrahydrofolate + 5'-Phosphoribosyl-N-formylglycinamide (R04325, EC 2.1.2.2). Catalysed by phosphoribosylglycinamide formyltransferase 1: purN (NCTC11923_01332).
5'-Phosphoribosyl-N-formylglycinamide <=> 2-(Formamido)-N1-(5'-phosphoribosyl)acetamidine. ATP + 5'-Phosphoribosyl-N-formylglycinamide + L-Glutamine + H2O <=> ADP + Orthophosphate + 2-(Formamido)-N1-(5'-phosphoribosyl)acetamidine + L-Glutamate (R04463, EC 6.3.5.3). Catalysed by phosphoribosylformylglycinamidine synthase subunit PurS: yexA (NCTC11923_00303); phosphoribosylformylglycinamidine synthase subunit PurQ / glutaminase: purQ; phosphoribosylformylglycinamidine synthase subunit PurL: purL (NCTC11923_00300).
2-(Formamido)-N1-(5'-phosphoribosyl)acetamidine <=> Aminoimidazole ribotide. ATP + 2-(Formamido)-N1-(5'-phosphoribosyl)acetamidine <=> ADP + Orthophosphate + Aminoimidazole ribotide (R04208, EC 6.3.3.1). Catalysed by phosphoribosylformylglycinamidine cyclo-ligase: purM (NCTC11923_00901).
Aminoimidazole ribotide <=> 5-Carboxyamino-1-(5-phospho-D-ribosyl)imidazole. ATP + Aminoimidazole ribotide + HCO3- <=> ADP + Orthophosphate + 5-Carboxyamino-1-(5-phospho-D-ribosyl)imidazole (R07404, EC 6.3.4.18). Catalysed by 5-(carboxyamino)imidazole ribonucleotide synthase: purK (NCTC11923_02588).
5-Carboxyamino-1-(5-phospho-D-ribosyl)imidazole <=> 1-(5-Phospho-D-ribosyl)-5-amino-4-imidazolecarboxylate (R07405, EC 5.4.99.18). Catalysed by 5-(carboxyamino)imidazole ribonucleotide mutase: purE (NCTC11923_02587).
1-(5-Phospho-D-ribosyl)-5-amino-4-imidazolecarboxylate <=> 1-(5'-Phosphoribosyl)-5-amino-4-(N-succinocarboxamide)-imidazole. ATP + 1-(5-Phospho-D-ribosyl)-5-amino-4-imidazolecarboxylate + L-Aspartate <=> ADP + Orthophosphate + 1-(5'-Phosphoribosyl)-5-amino-4-(N-succinocarboxamide)-imidazole (R04591, EC 6.3.2.6). Catalysed by phosphoribosylaminoimidazole-succinocarboxamide synthase: purC (NCTC11923_00306).
1-(5'-Phosphoribosyl)-5-amino-4-(N-succinocarboxamide)-imidazole <=> 1-(5'-Phosphoribosyl)-5-amino-4-imidazolecarboxamide. 1-(5'-Phosphoribosyl)-5-amino-4-(N-succinocarboxamide)-imidazole <=> Fumarate + 1-(5'-Phosphoribosyl)-5-amino-4-imidazolecarboxamide (R04559, EC 4.3.2.2). Catalysed by adenylosuccinate lyase: purB (NCTC11923_00475).
1-(5'-Phosphoribosyl)-5-amino-4-imidazolecarboxamide <=> 1-(5'-Phosphoribosyl)-5-formamido-4-imidazolecarboxamide. 10-Formyltetrahydrofolate + 1-(5'-Phosphoribosyl)-5-amino-4-imidazolecarboxamide <=> Tetrahydrofolate + 1-(5'-Phosphoribosyl)-5-formamido-4-imidazolecarboxamide (R04560, EC 2.1.2.3). Catalysed by phosphoribosylaminoimidazolecarboxamide formyltransferase / IMP cyclohydrolase: purH.
2-Octaprenyl-6-methoxy-1,4-benzoquinone <=> 2-Octaprenyl-3-methyl-6-methoxy-1,4-benzoquinone. 2-Octaprenyl-6-methoxy-1,4-benzoquinone + S-Adenosyl-L-methionine <=> 2-Octaprenyl-3-methyl-6-methoxy-1,4-benzoquinone + S-Adenosyl-L-homocysteine (R04990). Catalysed by demethylmenaquinone methyltransferase / 2-methoxy-6-polyprenyl-1,4-benzoquinol methylase: ubiE.
Very-long-chain acyl-CoA <=> Very-long-chain alpha-carboxyacyl-CoA. ATP + Very-long-chain acyl-CoA + HCO3- <=> ADP + Orthophosphate + Very-long-chain alpha-carboxyacyl-CoA (R13256, EC 6.4.1.-). Catalysed by acetyl-CoA/propionyl-CoA/long-chain acyl-CoA carboxylase, biotin carboxylase, biotin carboxyl carrier protein: accC.
Links Very-long-chain acyl-[acyl-carrier protein] and Very-long-chain trans-2-enoyl-[acyl-carrier protein]. Very-long-chain acyl-[acyl-carrier protein] + NAD+ <=> Very-long-chain trans-2-enoyl-[acyl-carrier protein] + NADH + H+ (R13265, EC 1.3.1.118). Catalysed by meromycolic acid enoyl-[acyl-carrier protein] reductase: inhA.
Links Sinigrin and Sinigrin-6-phosphate. Sinigrin + Protein N(pi)-phospho-L-histidine <=> Sinigrin-6-phosphate + Protein histidine (R13791, EC 2.7.1.-). Catalysed by beta-glucoside PTS system EIICBA component: bglF_1 (NCTC11923_01687), bglF_2 (NCTC11923_01817), bglF_4 (NCTC11923_02318).
UDP-glucose <=> D-Glucose 1-phosphate. UTP + D-Glucose 1-phosphate <=> Diphosphate + UDP-glucose (R00289, EC 2.7.7.9). Catalysed by UTP--glucose-1-phosphate uridylyltransferase: NCTC11923_01799.
D-Fructose <=> D-Fructose 6-phosphate. ATP + D-Fructose <=> ADP + D-Fructose 6-phosphate (R00760, EC 2.7.1.4). Catalysed by fructokinase: iolC_1 (NCTC11923_00085).
Sucrose <=> D-Fructose. Sucrose + H2O <=> D-Fructose + D-Glucose (R00801, EC 3.2.1.20, 3.2.1.26). Catalysed by alpha-glucosidase: malL_1 (NCTC11923_00507); beta-fructofuranosidase: bfrA_1 (NCTC11923_01840), scrB (NCTC11923_01901), bfrA_2 (NCTC11923_02108), NCTC11923_02109.
Enzyme N6-(dihydrolipoyl)lysine + NAD+ <=> Enzyme N6-(lipoyl)lysine + NADH + H+ (R07618, EC 1.8.1.4). Catalysed by dihydrolipoyl dehydrogenase: pdhD.
Long-chain acyl-[acyl-carrier protein] + NAD+ <=> Long-chain trans-2-enoyl-[acyl-carrier protein] + NADH + H+ (R13261, EC 1.3.1.118). Catalysed by meromycolic acid enoyl-[acyl-carrier protein] reductase: inhA.
Sinigrin-6-phosphate + H2O <=> Allyl isothiocyanate + Sulfate + D-Glucose 6-phosphate (R13792, EC 3.2.1.86). Catalysed by 6-phospho-beta-glucosidase: bglH (NCTC11923_01818).

## Other genes on the map
ppdK (NCTC11923_00966): Pyruvate, phosphate dikinase [K01006; EC 2.7.9.1]
NCTC11923_01488: Predicted choloylglycine hydrolase [K19200]

This pathway is Biosynthesis of secondary metabolites - Actinomyces slackii.
KEGG pathway asla01110

## Modules complete in this genome
Valine/isoleucine biosynthesis, pyruvate => valine / 2-oxobutanoate => isoleucine (M00019)
Cysteine biosynthesis, serine => cysteine (M00021)
Shikimate pathway, phosphoenolpyruvate + erythrose-4P => chorismate (M00022)
Tryptophan biosynthesis, chorismate => tryptophan (M00023)
C10-C20 isoprenoid biosynthesis, bacteria (M00364)
C10-C20 isoprenoid biosynthesis, archaea (M00365)
Histidine biosynthesis, PRPP => histidine (M00026)
Threonine biosynthesis, aspartate => homoserine => threonine (M00018)
C5 isoprenoid biosynthesis, non-mevalonate pathway (M00096)
Leucine biosynthesis, 2-oxoisovalerate => 2-oxoisocaproate (M00432)
Siroheme biosynthesis, glutamyl-tRNA => siroheme (M00846)
dTDP-L-Rha biosynthesis, Glc-1P => dTDP-L-Rha (M00793)

## Related pathways
Glycolysis / Gluconeogenesis; Citrate cycle (TCA cycle); Pentose phosphate pathway; Ubiquinone and other terpenoid-quinone biosynthesis; Arginine biosynthesis; Purine metabolism; Alanine, aspartate and glutamate metabolism; Glycine, serine and threonine metabolism; Monobactam biosynthesis; Cysteine and methionine metabolism; Valine, leucine and isoleucine degradation; Valine, leucine and isoleucine biosynthesis; Lysine biosynthesis; Carbapenem biosynthesis; Histidine metabolism; Tryptophan metabolism; Phenylalanine, tyrosine and tryptophan biosynthesis; Novobiocin biosynthesis; Cyanoamino acid metabolism; Starch and sucrose metabolism; Streptomycin biosynthesis; Polyketide sugar unit biosynthesis; Acarbose and validamycin biosynthesis; Glycerophospholipid metabolism; Glyoxylate and dicarboxylate metabolism; Butanoate metabolism; Riboflavin metabolism; Pantothenate and CoA biosynthesis; Porphyrin metabolism; Terpenoid backbone biosynthesis; Biosynthesis of various plant secondary metabolites
